One subsystem of 1170318.3 (emmamglass/ProbioticsAndWomensHealth), a genome-scale metabolic model of Cutibacterium avidum 44067: 19 reactions and 26 genes.
The model file names no subsystems; reactions are grouped by the subsystem or pathway that their identifiers have in BiGG, VMH, KEGG or MetaCyc, so a group may be only a fragment of its pathway.
The model names genes by KEGG entries, such as now:GBF35_11770. These are probably homologs, not this organism's own genes.

- D-Glucoside + H2O <-> D-Glucose + ROH in the cytosol. D-Glucoside glucohydrolase (EC 3.2.1.21), encoded by now:GBF35_11770 or pra:PALO_06090 or noa:BKM31_32915.
- H2O + TRHL <-> 2 D-Glucose in the cytosol. Alpha,Alpha-Trehalase (Vacuolar) (EC 3.2.1.28), encoded by mshg:MSG_03888.
- CELB + H2O <-> 2 beta-D-Glucose in the cytosol. Cellobiose Glucohydrolase (EC 3.2.1.21), encoded by now:GBF35_11770 or pra:PALO_06090 or noa:BKM31_32915.
- Maltose + Protein N-pros-phosphohistidine <-> maltose-6-phosphate + Protein histidine in the cytosol. Protein-N(pai)-phosphohistidine:sugar N(pai)-phosphotransferase (EC 2.7.1.69), encoded by rpy:Y013_08670 or pra:PALO_09080 or pra:PALO_07385.
- TRHL + Protein N-pros-phosphohistidine <-> Trehalose 6-phosphate + Protein histidine in the cytosol. rxn11965 (EC 2.7.1.69), encoded by rpy:Y013_08670 or pra:PALO_09080 or pra:PALO_07385.
- H2O + Trehalose 6-phosphate <-> TRHL + Phosphate in the cytosol. R06228 (EC 3.1.3.12), encoded by pra:PALO_06245.
- Maltose <-> TRHL in the cytosol. Maltose alpha-D-glucosylmutase (EC 5.4.99.16), encoded by pra:PALO_05370.
- UDP-glucose + 6-O-phosphonato-alpha-D-glucopyranose <-> UDP + Trehalose 6-phosphate in the cytosol. Udpglucose:D-Glucose-6-Phosphate 1-Alpha-D-Glucosyltransferase, Nucleus (EC 2.4.1.15), encoded by pra:PALO_06250.
- Sucrose + Protein N-pros-phosphohistidine <-> 6-Phosphosucrose + Protein histidine in the cytosol. R06212 (EC 2.7.1.69), encoded by smu:SMU_1841.
- H2O + Maltose <-> 2 ALPHA-D-GLUCOSE in the cytosol. maltose glucohydrolase (EC 3.2.1.20), encoded by pra:PALO_03020 or pbu:L21SP3_01632.
- H2O + Sucrose <-> FRUCTOSE + ALPHA-D-GLUCOSE in the cytosol. R06088 (EC 3.2.1.20, 3.2.1.26, 3.2.1.48), encoded by pra:PALO_03020 or pbu:L21SP3_01632.
- beta-D-Glucose 1-phosphate + ALPHA-D-GLUCOSE -> Phosphate + TRHL in the cytosol. Alpha,Alpha-Trehalose:Orthophosphate Beta-D-Glucosyltransferase (EC 2.4.1.64), encoded by bcor:BCOR_0170 or pra:PALO_05395.
- ATP + FRUCTOSE <-> ADP + H+ + 6-O-phosphonato-beta-D-fructofuranose in the cytosol. Hexokinase (EC 2.7.1.1, 2.7.1.4), encoded by pra:PALO_10975.
- Amylose + Glucose-1-phosphate <-> Phosphate + Starch in the cytosol. 1,4-alpha-D-Glucan:orthophosphate alpha-D-glucosyltransferase (EC 2.4.1.1), encoded by pra:PALO_10170 or pra:PALO_05360 or mick:B1A86_00005805 or pra:PALO_02530 or rba:RB2160.
- H+ + UDPglucuronate -> UDP-xylose + CO2 in the cytosol. Udp-Glucuronate Decarboxylase (EC 4.1.1.35), encoded by gpi:GPICK_06560.
- UDPglucuronate <-> UDPgalacturonate in the cytosol. UDP glucuronic epimerase (EC 5.1.3.6), encoded by deo:CAY53_10930.
- ATP + Glucose-1-phosphate -> ADPglucose + PPi in the cytosol. Adenosine Diphosphate Glucose Pyrophosphorylase (EC 2.7.7.27), encoded by pra:PALO_07610.
- ATP + Maltose <-> 4-O-alpha-D-glucopyranosyl-1-O-phosphonato-alpha-D-glucopyranose + ADP + H+ in the cytosol. ATP:alpha-maltose 1-phosphotransferase (EC 2.7.1.175), encoded by pad:TIIST44_09080.
- beta-D-Glucose 1-phosphate <-> beta-D-Glucose 6-phosphate in the cytosol. beta-D-Glucose 1-phosphate 1,6-phosphomutase (EC 5.4.2.6), encoded by psm:PSM_A0957.

Subsystem: Starch and sucrose metabolism